Path2Models BMID000000140642: Alanine, aspartate and glutamate metabolism
Organism: Rothia dentocariosa (strain ATCC 17931 / CDC X599 / XDIA)
29 reactions and 36 genes.
The model assigns no subsystems; reactions are grouped by the KEGG pathway of their KEGG reaction, so a group may be only a fragment of its pathway. Arrows are two-way because the pipeline did not curate directions.

reaction | equation | compartment | EC | gene rule | PMID
5-phosphoribosylamine:diphosphate phospho-alpha-D-ribosyltransferase (glutamate-amidating) | H2O + L-glutamine zwitterion + 5-phosphoribosyl diphosphate ⇌ diphosphate(3-) + 5-phosphonato-D-ribosylaminium(1-) + L-glutamate | intracellular | 2.4.2.14 | purF [HMPREF0733_10511] or MetaCyc_GHPW_520_MONOMER | -
hydrogen-carbonate:L-glutamine amido-ligase (ADP-forming, carbamate-phosphorylating) | H2O + 2 ATP + L-glutamine zwitterion + bicarbonate ⇌ 2 H(+) + carbamoyl phosphate(2-) + 2 ADP + L-glutamate + phosphate | intracellular | 6.3.5.5 | carB [HMPREF0733_11989] or carA [HMPREF0733_11990] or MetaCyc_GHPW_2043_MONOMER or MetaCyc_GHPW_2044_MONOMER | -
carbamoyl-phosphate:L-aspartate carbamoyltransferase | H(+) + N-carbamoyl-L-aspartate(2-) + phosphate ⇌ carbamoyl phosphate(2-) + L-aspartate(1-) | intracellular | 2.1.3.2 | HMPREF0733_RS09540 [HMPREF0733_11993] or MetaCyc_GHPW_2047_MONOMER | -
IMP:L-aspartate ligase (GDP-forming) | H(+) + IMP(2-) + L-aspartate(1-) + GTP ⇌ 2 H(+) + GDP(2-) + N(6)-(1,2-dicarboxylatoethyl)-AMP(4-) + phosphate | intracellular | 6.3.4.4 | HMPREF0733_RS05285 [HMPREF0733_11122] or MetaCyc_GHPW_1145_MONOMER | -
N6-(1,2-dicarboxyethyl)AMP AMP-lyase (fumarate-forming) | AMP + fumarate(2-) ⇌ N(6)-(1,2-dicarboxylatoethyl)-AMP(4-) | intracellular | 4.3.2.2 | purB [HMPREF0733_10630] or MetaCyc_GHPW_640_MONOMER | -
L-Asparagine amidohydrolase | NH4(+) + L-aspartate(1-) ⇌ L-asparagine zwitterion + H2O | intracellular | 3.5.1.1, 3.5.1.38, 3.5.5.4 | HMPREF0733_RS03225 [HMPREF0733_10680] or MetaCyc_GHPW_516_MONOMER or MetaCyc_GHPW_694_MONOMER | -
L-aspartate:ammonia ligase (AMP-forming) | H(+) + diphosphate(3-) + AMP + L-asparagine zwitterion ⇌ NH4(+) + ATP + L-aspartate(1-) | intracellular | 6.3.1.1, 6.3.5.4 | HMPREF0733_RS03225 [HMPREF0733_10680] | -
aspartate racemase | D-aspartate(1-) ⇌ L-aspartate(1-) | intracellular | 5.1.1.13 | HMPREF0733_RS01055 [HMPREF0733_10223] or MetaCyc_GHPW_226_MONOMER | -
L-aspartate:L-glutamine amido-ligase (AMP-forming) | H2O + ATP + L-glutamine zwitterion + L-aspartate(1-) ⇌ H(+) + diphosphate(3-) + AMP + L-asparagine zwitterion + L-glutamate | intracellular | 6.3.5.4 | HMPREF0733_RS03225 [HMPREF0733_10680] | -
L-Alanine:2-oxoglutarate aminotransferase | pyruvate + L-glutamate ⇌ 2-oxoglutarate + L-alanine zwitterion | intracellular | 2.6.1.2 | HMPREF0733_RS00960 [HMPREF0733_10204] | -
L-glutamate:NAD+ oxidoreductase (deaminating) | H2O + NAD(+) + L-glutamate ⇌ H(+) + NADH(2-) + NH4(+) + 2-oxoglutarate | intracellular | 1.4.1.2, 1.4.1.3, 1.4.1.4 | HMPREF0733_RS03910 [HMPREF0733_10828] or MetaCyc_GHPW_843_MONOMER | -
4-aminobutanoate:2-oxoglutarate aminotransferase | 4-oxobutanoate + L-glutamate ⇌ 4-aminobutanoate + 2-oxoglutarate | intracellular | 2.6.1.19 | gabT [HMPREF0733_11936] or MetaCyc_GHPW_1990_MONOMER | -
4-aminobutyrate transaminase (pyruvate dependent) | 4-oxobutanoate + L-alanine zwitterion ⇌ 4-aminobutanoate + pyruvate | intracellular | 2.6.1.-, 2.6.1.96 | gabT [HMPREF0733_11936] | -
L-Alanine:glyoxylate aminotransferase | pyruvate + glycine ⇌ L-alanine zwitterion + glyoxylate | intracellular | 2.6.1.44 | HMPREF0733_RS00960 [HMPREF0733_10204] | -
L-Alanine:NAD+ oxidoreductase (deaminating) | H2O + L-alanine zwitterion + NAD(+) ⇌ H(+) + NADH(2-) + NH4(+) + pyruvate | intracellular | 1.4.1.1 | HMPREF0733_RS00960 [HMPREF0733_10204] | -
Succinate-semialdehyde:NAD+ oxidoreductase | 2 H(+) + NADH(2-) + succinate(2-) ⇌ 4-oxobutanoate + H2O + NAD(+) | intracellular | 1.2.1.16, 1.2.1.24 | HMPREF0733_RS09275 [HMPREF0733_11938] | -
(S)-1-pyrroline-5-carboxylate:NAD+ oxidoreductase | 2 H2O + (S)-1-pyrroline-5-carboxylate + NAD(+) ⇌ H(+) + NADH(2-) + L-glutamate | intracellular | 1.5.1.-, 1.5.1.12 | HMPREF0733_RS07840 [HMPREF0733_11647] | -
L-Glutamate:ammonia ligase (ADP-forming) | H(+) + L-glutamine zwitterion + ADP + phosphate ⇌ NH4(+) + ATP + L-glutamate | intracellular | 6.3.1.2 | glnA [HMPREF0733_10013] or HMPREF0733_RS08055 [HMPREF0733_11691] or HMPREF0733_RS09880 [HMPREF0733_12062] or MetaCyc_GHPW_14_MONOMER or MetaCyc_GHPW_1735_MONOMER | -
L-Glutamine amidohydrolase | H2O + L-glutamine zwitterion ⇌ NH4(+) + L-glutamate | intracellular | 1.4.1.13, 1.4.7.1, 3.5.1.2, 3.5.1.38, 4.3.3.6, 6.3.5.4, 6.3.5.5 | HMPREF0733_RS09880 [HMPREF0733_12062] or glnA [HMPREF0733_10013] or HMPREF0733_RS08055 [HMPREF0733_11691] or MetaCyc_GHPW_2043_MONOMER or MetaCyc_GHPW_2044_MONOMER or MetaCyc_GHPW_2116_MONOMER | -
(S)-1-pyrroline-5-carboxylate:NADP+ oxidoreductase | 2 H2O + (S)-1-pyrroline-5-carboxylate + NADP(+) ⇌ H(+) + NADPH + L-glutamate | intracellular | 1.5.1.12 | HMPREF0733_RS07840 [HMPREF0733_11647] or MetaCyc_GHPW_1691_MONOMER | -
L-glutamine:D-fructose-6-phosphate isomerase (deaminating) | L-glutamine zwitterion + beta-D-fructofuranose 6-phosphate(2-) ⇌ 2-ammonio-2-deoxy-D-glucopyranose 6-phosphate(1-) + L-glutamate | intracellular | 2.6.1.16 | glmS [HMPREF0733_10263] or MetaCyc_GHPW_266_MONOMER | -
L-glutamate:NAD+ oxidoreductase (transaminating) | H(+) + NADH(2-) + 2-oxoglutarate + L-glutamine zwitterion ⇌ NAD(+) + 2 L-glutamate | intracellular | 1.4.1.14 | HMPREF0733_RS03910 [HMPREF0733_10828] | -
L-Glutamate:NADP+ oxidoreductase (transaminating) | H(+) + 2-oxoglutarate + L-glutamine zwitterion + NADPH ⇌ NADP(+) + 2 L-glutamate | intracellular | 1.4.1.13 | HMPREF0733_RS03910 [HMPREF0733_10828] | -
L-Glutamate:NADP+ oxidoreductase (deaminating) | H2O + NADP(+) + L-glutamate ⇌ H(+) + NH4(+) + 2-oxoglutarate + NADPH | intracellular | 1.4.1.13, 1.4.1.2, 1.4.1.3, 1.4.1.4 | HMPREF0733_RS03910 [HMPREF0733_10828] | -
L-Aspartate:2-oxoglutarate aminotransferase | oxaloacetate + L-glutamate ⇌ 2-oxoglutarate + L-aspartate(1-) | intracellular | 2.6.1.1 | HMPREF0733_RS00960 [HMPREF0733_10204] or MetaCyc_GHPW_207_MONOMER or MetaCyc_GHPW_354_MONOMER | -
L-alanine:oxaloacetate aminotransferase | pyruvate + L-aspartate(1-) ⇌ L-alanine zwitterion + oxaloacetate | intracellular | 2.6.1.12 | HMPREF0733_RS00960 [HMPREF0733_10204] | -
L-Citrulline:L-aspartate ligase (AMP-forming) | H(+) + diphosphate(3-) + AMP + (N(omega)-L-arginino)succinate(1-) ⇌ L-citrulline zwitterion + ATP + L-aspartate(1-) | intracellular | 6.3.4.5 | - | -
Succinate-semialdehyde:NADP+ oxidoreductase | 2 H(+) + succinate(2-) + NADPH ⇌ 4-oxobutanoate + H2O + NADP(+) | intracellular | 1.2.1.16, 1.2.1.79 | HMPREF0733_RS09275 [HMPREF0733_11938] or MetaCyc_GHPW_1992_MONOMER | -
2-(Nomega-L-arginino)succinate arginine-lyase (fumarate-forming) | L-argininium(1+) + fumarate(2-) ⇌ (N(omega)-L-arginino)succinate(1-) | intracellular | 4.3.2.1 | - | -